One subsystem of 135 (SBRG/bigg_models), a genome-scale metabolic model of an organism or community that the file does not name: 194 reactions and 170 genes.

1. 3-hydroxycinnamate hydroxylase, EC 1.14.13.127
   O2 + NADH + H+ + 3-hydroxycinnamic acid => NAD+ + 2,3-dihydroxicinnamic acid + H2O  (cytosol)
   Genes: ECIAI1_0348

2. 2,3-dihydroxycinnamate 1,2-dioxygenase, EC 1.13.11.16
   O2 + 2,3-dihydroxicinnamic acid => H+ + 2-hydroxy-6-ketononatrienedioate  (cytosol)
   Genes: ECIAI1_0349

3. 2-hydroxy-6-ketononotrienedioate hydrolase, EC 3.7.1.14
   H2O + 2-hydroxy-6-ketononatrienedioate => H+ + Fumarate + 2-Oxopent-4-enoate  (cytosol)
   Genes: ECIAI1_0350

4. 2-oxopent-4-enoate hydratase, EC 4.2.1.80
   H2O + 2-Oxopent-4-enoate => 4-Hydroxy-2-oxopentanoate  (cytosol)
   Genes: ECIAI1_0351

5. 4-hydroxy-2-oxopentanoate aldolase, EC 4.1.2, 4.1.2.n4, 4.1.3.39
   4-Hydroxy-2-oxopentanoate => Acetaldehyde + Pyruvate  (cytosol)
   Genes: ECIAI1_0353

6. Aldehyde dehydrogenase (acetaldehyde, NAD), EC 1.2.1.3, 1.2.1.5
   Acetaldehyde + H2O + NAD+ => NADH + 2 H+ + Acetate  (cytosol)
   Genes: ECIAI1_1325

7. Aldehyde dehydrogenase (acetaldehyde, NADP), EC 1.2.1.-, 1.2.1.4, 1.2.1.5
   Acetaldehyde + NADP+ + H2O => Acetate + NADPH + 2 H+  (cytosol)
   Genes: ECIAI1_3756

8. 2-dehydro-3-deoxy-6-phosphogalactonate aldolase, EC 4.1.2.21, 4.1.2.55
   2-Dehydro-3-deoxy-D-galactonate 6-phosphate <=> Pyruvate + Glyceraldehyde 3-phosphate  (cytosol)
   Genes: ECIAI1_3871

9. Tagatose-bisphosphate aldolase, EC 4.1.2.40
   D-Tagatose 1,6-biphosphate <=> Glyceraldehyde 3-phosphate + Dihydroxyacetone phosphate  (cytosol)
   Genes: (ECIAI1_3280 and ECIAI1_3287) or (ECIAI1_2169 and ECIAI1_2170)

10. L-fuculose 1-phosphate aldolase, EC 4.1.2.17
   L-Fuculose 1-phosphate <=> Dihydroxyacetone phosphate + L-Lactaldehyde  (cytosol)
   Genes: ECIAI1_2833 or ECIAI1_2910

11. Glycerol-3-phosphate dehydrogenase (NADP), EC 1.1.1.94
   NADP+ + Glycerol 3-phosphate <=> Dihydroxyacetone phosphate + H+ + NADPH  (cytosol)
   Genes: ECIAI1_3781

12. Rhamnulose-1-phosphate aldolase, EC 4.1.2.19
   L-Rhamnulose 1-phosphate <=> Dihydroxyacetone phosphate + L-Lactaldehyde  (cytosol)
   Genes: ECIAI1_4107

13. Lactaldehyde dehydrogenase, EC 1.2.1.22
   NAD+ + H2O + L-Lactaldehyde => L-Lactate + NADH + 2 H+  (cytosol)
   Genes: ECIAI1_1410

14. Lacaldehyde reductase (S-propane-1,2-diol forming), EC 1.1.1.77
   H+ + NADH + L-Lactaldehyde <=> NAD+ + (S)-Propane-1,2-diol  (cytosol)
   Genes: ECIAI1_2909

15. Methylisocitrate lyase, EC 4.1.3.30
   methylisocitrate <=> Pyruvate + Succinate  (cytosol)
   Genes: ECIAI1_0333

16. Propanoyl-CoA: succinate CoA-transferase, EC 2.8.3.1
   Succinate + Propanoyl-CoA => Succinyl-CoA + Propionate (n-C3:0)  (cytosol)
   Genes: ECIAI1_3040

17. Acetate-CoA ligase (ADP-forming), EC 6.2.1.13
   CoA + Propionate (n-C3:0) + ATP => Phosphate + ADP + Propanoyl-CoA  (cytosol)
   Genes: ECIAI1_4302

18. 2-methylcitrate synthase, EC 2.3.3.5
   Propanoyl-CoA + Oxaloacetate + H2O => CoA + H+ + 2-Methylcitrate  (cytosol)
   Genes: ECIAI1_0334

19. 2-methylcitrate dehydratase, EC 4.2.1.79
   2-Methylcitrate => cis-2-Methylaconitate + H2O  (cytosol)
   Genes: ECIAI1_0335

20. 2-methylisocitrate dehydratase, EC 4.2.1.99
   H2O + cis-2-Methylaconitate <=> methylisocitrate  (cytosol)
   Genes: ECIAI1_0116

21. Phosphate acetyltransferase, EC 2.3.1.222, 2.3.1.8
   Propanoyl-CoA + Phosphate => Propanoyl phosphate + CoA  (cytosol)
   Genes: ECIAI1_2372

22. Propionate kinase, EC 2.7.2.15
   Propanoyl phosphate + ADP <=> Propionate (n-C3:0) + ATP  (cytosol)
   Genes: ECIAI1_3264

23. Methylmalonyl-CoA mutase
   Succinyl-CoA => (S)-Methylmalonyl-CoA  (cytosol)
   Genes: ECIAI1_3037

24. Methylmalonyl-CoA decarboxylase, EC 4.1.1.41, 4.1.1.9
   H+ + (S)-Methylmalonyl-CoA => Propanoyl-CoA + CO2  (cytosol)
   Genes: ECIAI1_3039

25. Methylmalonyl-CoA mutase, EC 5.4.99.2
   Succinyl-CoA => R Methylmalonyl CoA  (cytosol)
   Genes: ECIAI1_3037

26. 3-(3-hydroxy-phenyl)propionate hydroxylase, EC 1.14.13.127
   O2 + 3-(3-hydroxy-phenyl)propionate + H+ + NADH => NAD+ + 3-(2,3-Dihydroxyphenyl)propanoate + H2O  (cytosol)
   Genes: ECIAI1_0348

27. 2,3-dihydroxypheylpropionate 1,2-dioxygenase, EC 1.13.11.16
   O2 + 3-(2,3-Dihydroxyphenyl)propanoate => 2-Hydroxy-6-oxonona-2,4-diene-1,9-dioate + H+  (cytosol)
   Genes: ECIAI1_0349

28. 2-hydroxy-6-ketonona-2,4-dienedioic acid hydrolase, EC 3.7.1.14
   2-Hydroxy-6-oxonona-2,4-diene-1,9-dioate + H2O => 2-Oxopent-4-enoate + H+ + Succinate  (cytosol)
   Genes: ECIAI1_0350

29. Arabinose-5-phosphate isomerase, EC 5.3.1.13
   D-Ribulose 5-phosphate <=> D-Arabinose 5-phosphate  (cytosol)
   Genes: ECIAI1_3345 or ECIAI1_2800

30. Alpha-amylase
   1,4-alpha-D-glucan => Maltohexaose  (cytosol)
   Genes: ECIAI1_2013

31. Amylomaltase (maltohexaose), EC 2.4.1.25
   Maltohexaose + Maltose => D-Glucose + Maltoheptaose  (cytosol)
   Genes: ECIAI1_3560

32. D-glucose O-acetyltransferase, EC 2.3.1.79
   D-Glucose + Acetyl-CoA <=> 6-Acetyl-D-glucose + CoA  (cytosol)
   Genes: ECIAI1_0462

33. Xylose isomerase, EC 5.3.1.5
   D-Glucose <=> D-Fructose  (cytosol)
   Genes: ECIAI1_3730

34. Hexokinase (D-fructose:ATP), EC 2.7.1.1, 2.7.1.4
   D-Fructose + ATP => D-Fructose 6-phosphate + H+ + ADP  (cytosol)
   Genes: ECIAI1_0394

35. D-fructose 6-phosphate phosphatase
   H2O + D-Fructose 6-phosphate => Phosphate + D-Fructose  (cytosol)
   Genes: ECIAI1_0861

36. Mannitol-1-phosphate 5-dehydrogenase, EC 1.1.1.17
   NAD+ + D-Mannitol 1-phosphate <=> D-Fructose 6-phosphate + H+ + NADH  (cytosol)
   Genes: ECIAI1_3770

37. Mannose-6-phosphate isomerase, EC 5.3.1.8
   D-Mannose 6-phosphate <=> D-Fructose 6-phosphate  (cytosol)
   Genes: ECIAI1_1664

38. Sorbitol-6-phosphate dehydrogenase, EC 1.1.1.140
   NAD+ + D-Sorbitol 6-phosphate <=> D-Fructose 6-phosphate + H+ + NADH  (cytosol)
   Genes: ECIAI1_2797

39. Maltodextrin glucosidase (maltoheptaose), EC 3.2.1.20
   Maltoheptaose + H2O => Maltohexaose + D-Glucose  (cytosol)
   Genes: ECIAI1_0403

40. Maltodextrin glucosidase (maltohexaose), EC 3.2.1.20
   Maltohexaose + H2O => D-Glucose + Maltopentaose  (cytosol)
   Genes: ECIAI1_0403

41. Amylomaltase (maltopentaose), EC 2.4.1.25
   Maltopentaose + Maltose => Maltohexaose + D-Glucose  (cytosol)
   Genes: ECIAI1_3560

42. Maltodextrin phosphorylase (maltohexaose), EC 2.4.1.1
   Phosphate + Maltohexaose <=> Maltopentaose + D-Glucose 1-phosphate  (cytosol)
   Genes: ECIAI1_3561

43. Maltodextrin phosphorylase (maltopentaose), EC 2.4.1.1
   Maltopentaose + Phosphate <=> Maltotetraose + D-Glucose 1-phosphate  (cytosol)
   Genes: ECIAI1_3561

44. Maltodextrin phosphorylase (maltoheptaose), EC 2.4.1.1
   Maltoheptaose + Phosphate <=> Maltohexaose + D-Glucose 1-phosphate  (cytosol)
   Genes: ECIAI1_3561

45. Phosphoglucomutase, EC 5.4.2.2, 5.4.2.5, 5.4.2.8
   D-Glucose 1-phosphate <=> D-Glucose 6-phosphate  (cytosol)
   Genes: ECIAI1_2785 or ECIAI1_0667

46. Fructoselysine phosphate deglycase
   fructoselysine Phosphate + H2O <=> D-Glucose 6-phosphate + L-Lysine  (cytosol)
   Genes: ECIAI1_3510

47. Alpha,alpha-trehalose-phosphate synthase (UDP-forming), EC 2.4.1.15
   D-Glucose 6-phosphate + UDPglucose => H+ + UDP + alpha,alpha'-Trehalose 6-phosphate  (cytosol)
   Genes: ECIAI1_1981

48. Trehalose-6-phosphate hydrolase, EC 3.2.1.122, 3.2.1.93
   H2O + alpha,alpha'-Trehalose 6-phosphate => D-Glucose + D-Glucose 6-phosphate  (cytosol)
   Genes: ECIAI1_4471

49. Trehalose-phosphatase, EC 3.1.3.12
   alpha,alpha'-Trehalose 6-phosphate + H2O => Phosphate + Trehalose  (cytosol)
   Genes: ECIAI1_1982

50. Alpha,alpha-trehalase, EC 3.2.1.28
   Trehalose + H2O => 2 D-Glucose  (cytosol)
   Genes: ECIAI1_3669

51. UDPglucose--hexose-1-phosphate uridylyltransferase, EC 2.7.7.12
   UDPglucose + alpha-D-Galactose 1-phosphate <=> UDPgalactose + D-Glucose 1-phosphate  (cytosol)
   Genes: ECIAI1_0726

52. UDPglucose 4-epimerase, EC 5.1.3.2
   UDPglucose <=> UDPgalactose  (cytosol)
   Genes: ECIAI1_0727

53. Amylomaltase (maltotetraose), EC 2.4.1.25
   Maltose + Maltotetraose => D-Glucose + Maltopentaose  (cytosol)
   Genes: ECIAI1_3560

54. Maltodextrin glucosidase (maltopentaose), EC 3.2.1.20, 3.2.1.74
   H2O + Maltopentaose => Maltotetraose + D-Glucose  (cytosol)
   Genes: ECIAI1_0403

55. Maltodextrin glucosidase (maltotetraose)
   Maltotetraose + H2O => D-Glucose + Maltotriose  (cytosol)
   Genes: ECIAI1_0403

56. Amylomaltase (maltotriose), EC 2.4.1.25
   Maltotriose + Maltose => Maltotetraose + D-Glucose  (cytosol)
   Genes: ECIAI1_3560

57. Maltodextrin glucosidase (maltotriose), EC 3.2.1.20
   H2O + Maltotriose => Maltose + D-Glucose  (cytosol)
   Genes: ECIAI1_0403

58. Maltose O-acetyltransferase, EC 2.3.1.79
   Acetyl-CoA + Maltose <=> CoA + Acetyl-maltose  (cytosol)
   Genes: ECIAI1_0462

59. Alpha-amylase (periplasm)
   1,4-alpha-D-glucan => Maltohexaose  (periplasm)
   Genes: ECIAI1_3738

60. Arbutin 6-phosphate glucohydrolase, EC 3.2.1.86
   H2O + Arbutin 6-phosphate => Hydroquinone + D-Glucose 6-phosphate  (cytosol)
   Genes: ECIAI1_3020

61. N-acetylmuramate 6-phosphate hydrolase, EC 4.2.1.126
   N-acetylmuramate 6-phosphate + H2O => N-Acetyl-D-glucosamine 6-phosphate + D-Lactate  (cytosol)
   Genes: ECIAI1_2485

62. N-acetylglucosamine-6-phosphate deacetylase, EC 3.5.1.25
   N-Acetyl-D-glucosamine 6-phosphate + H2O => D-Glucosamine 6-phosphate + Acetate  (cytosol)
   Genes: ECIAI1_0655

63. Glucosamine-6-phosphate deaminase, EC 3.5.99.6
   D-Glucosamine 6-phosphate + H2O => Ammonium + D-Fructose 6-phosphate  (cytosol)
   Genes: ECIAI1_0656

64. N-acetylmannosamine 6-phosphate epimerase, EC 5.1.3.9
   N-Acetyl-D-mannosamine 6-phosphate <=> N-Acetyl-D-glucosamine 6-phosphate  (cytosol)
   Genes: ECIAI1_3365

65. N-Acetylneuraminate lyase, EC 4.1.3.3
   N-Acetylneuraminate => Pyruvate + N-Acetyl-D-mannosamine  (cytosol)
   Genes: ECIAI1_3367

66. N-acetyl-D-mannosamine kinase, EC 2.7.1.60
   N-Acetyl-D-mannosamine + ATP => ADP + H+ + N-Acetyl-D-mannosamine 6-phosphate  (cytosol)
   Genes: ECIAI1_3364

67. Adenosine hydrolase, EC 3.2.2.1, 3.2.2.7, 3.2.2.8
   H2O + Adenosine => D-Ribose + Adenine  (cytosol)
   Genes: ECIAI1_0031

68. Ribokinase, EC 2.7.1.15
   D-Ribose + ATP => ADP + H+ + alpha-D-Ribose 5-phosphate  (cytosol)
   Genes: ECIAI1_3936

69. Phosphopentomutase, EC 5.4.2, 5.4.2.2, 5.4.2.7
   alpha-D-Ribose 1-phosphate <=> alpha-D-Ribose 5-phosphate  (cytosol)
   Genes: ECIAI1_3518 or ECIAI1_4606

70. Ribose 5-phosphate phosphatase
   H2O + alpha-D-Ribose 5-phosphate => Phosphate + D-Ribose  (cytosol)
   Genes: ECIAI1_0861

71. Alcohol dehydrogenase (glycerol), EC 1.1.1.21, 1.1.1.72
   D-Glyceraldehyde + H+ + NADH <=> NAD+ + Glycerol  (cytosol)
   Genes: ECIAI1_0357

72. Glycerol dehydrogenase, EC 1.1.1.6
   NAD+ + Glycerol => Dihydroxyacetone + H+ + NADH  (cytosol)
   Genes: ECIAI1_4154

73. Dihydroxyacetone phosphotransferase, EC 2.7.1.121
   Phosphoenolpyruvate + Dihydroxyacetone => Pyruvate + Dihydroxyacetone phosphate  (cytosol)
   Genes: ECIAI1_1219 and ECIAI1_1218 and ECIAI1_1217 and ECIAI1_2473 and ECIAI1_2474

74. Glycerol kinase, EC 2.7.1.30
   Glycerol + ATP => H+ + ADP + Glycerol 3-phosphate  (cytosol)
   Genes: ECIAI1_4131

75. Glycerol-3-phosphatase, EC 3.1.3.2, 3.1.3.21
   Glycerol 3-phosphate + H2O => Glycerol + Phosphate  (cytosol)
   Genes: ECIAI1_0861

76. Aldehyde dehydrogenase (phenylacetaldehyde, NAD), EC 1.2.1.39, 1.2.1.5
   NAD+ + Phenylacetaldehyde + H2O <=> Phenylacetic acid + 2 H+ + NADH  (cytosol)
   Genes: ECIAI1_1385

77. Phenylacetate-CoA ligase, EC 6.2.1.30
   Phenylacetic acid + CoA + ATP => AMP + Diphosphate + Phenylacetyl-CoA  (cytosol)
   Genes: ECIAI1_1398

78. Ring 1,2-phenylacetyl-CoA epoxidase (NADPH)
   Phenylacetyl-CoA + O2 + H+ + NADPH => Ring 1,2-epoxyphenylacetyl-CoA + H2O + NADP+  (cytosol)
   Genes: ECIAI1_1388 and ECIAI1_1389 and ECIAI1_1390 and ECIAI1_1391 and ECIAI1_1392

79. Ring 1,2-epoxyphenylacetyl-CoA isomerase (oxepin-CoA forming)
   Ring 1,2-epoxyphenylacetyl-CoA <=> 2-oxepin-2(3H)-ylideneacetyl-CoA  (cytosol)
   Genes: ECIAI1_1394

80. Oxepin-CoA hydrolase/ 3-oxo-5,6-dehydrosuberyl-CoA semialdehyde dehydrogenase (NADP+)
   NADP+ + 2-oxepin-2(3H)-ylideneacetyl-CoA + 2 H2O => 3-oxo-5,6-dehydrosuberyl-CoA + 2 H+ + NADPH  (cytosol)
   Genes: ECIAI1_1387

81. 3-oxo-5,6-dehydrosuberyl-CoA thiolase, EC 2.3.1.223
   3-oxo-5,6-dehydrosuberyl-CoA + CoA => 2,3-dehydroadipyl-CoA + Acetyl-CoA  (cytosol)
   Genes: ECIAI1_1394 and ECIAI1_1397

82. 2,3-dehydroadipyl-CoA hydratase, EC 4.2.1.17
   H2O + 2,3-dehydroadipyl-CoA <=> (3S)-3-Hydroxyadipyl-CoA  (cytosol)
   Genes: ECIAI1_1393

83. 3-hydroxyadipyl-CoA dehydrogenase (NAD+), EC 1.1.1.157, 1.1.1.35
   (3S)-3-Hydroxyadipyl-CoA + NAD+ <=> H+ + 3-Oxoadipyl-CoA + NADH  (cytosol)
   Genes: ECIAI1_1395

84. 3-oxoadipyl-CoA thiolase, EC 2.3.1.16, 2.3.1.174
   3-Oxoadipyl-CoA + CoA => Succinyl-CoA + Acetyl-CoA  (cytosol)
   Genes: ECIAI1_1397

85. Aldehyde dehydrogenase (propanal, NADP)
   NADP+ + Propanal + H2O => 2 H+ + NADPH + Propionate (n-C3:0)  (cytosol)
   Genes: ECIAI1_3756

86. Aldehyde dehydrogenase (butanal, NAD)
   NAD+ + Butanal + H2O => Butyrate (n-C4:0) + 2 H+ + NADH  (cytosol)

87. Allantoate amidohydrolase, EC 3.5.3.9
   2 H+ + Allantoate + 2 H2O => (-)-Ureidoglycolate + CO2 + 2 Ammonium  (cytosol)
   Genes: ECIAI1_0518

88. Ureidoglycolate dehydrogenase, EC 1.1.1.154, 1.1.1.350
   NAD+ + (-)-Ureidoglycolate => H+ + Oxalureate + NADH  (cytosol)
   Genes: ECIAI1_0519

89. Altronate hydrolase, EC 4.2.1.7
   D-Altronate => H2O + 2-Dehydro-3-deoxy-D-gluconate  (cytosol)
   Genes: ECIAI1_3237

90. 2-dehydro-3-deoxygluconokinase, EC 2.7.1.178, 2.7.1.45
   2-Dehydro-3-deoxy-D-gluconate + ATP => ADP + H+ + 2-Dehydro-3-deoxy-D-gluconate 6-phosphate  (cytosol)
   Genes: ECIAI1_3677

91. L-arabinose isomerase, EC 5.3.1.4, 5.3.1.5
   L-Arabinose <=> L-Ribulose  (cytosol)
   Genes: ECIAI1_0062

92. L-ribulokinase (L-ribulose), EC 2.7.1.16
   L-Ribulose + ATP => L-Ribulose 5-phosphate + ADP + H+  (cytosol)
   Genes: ECIAI1_0063

93. L-ribulose-phosphate 4-epimerase, EC 5.1.3.4
   L-Ribulose 5-phosphate <=> D-Xylulose 5-phosphate  (cytosol)
   Genes: ECIAI1_4431 or ECIAI1_3750 or ECIAI1_0061

94. L-ascorbate 6-phosphate lactonase, EC 3.1.1, 3.1.1.-
   H2O + L-ascorbate-6-phosphate => H+ + 3-keto-L-gulonate-6-phosphate  (cytosol)
   Genes: ECIAI1_4425

95. 3-keto-L-gulonate 6-phosphate decarboxylase, EC 4.1.1.85
   H+ + 3-keto-L-gulonate-6-phosphate => CO2 + L-Xylulose 5-phosphate  (cytosol)
   Genes: ECIAI1_4429 or ECIAI1_3748

96. L-xylulose 5-phosphate 3-epimerase, EC 5.-.-.-, 5.1.3.22
   L-Xylulose 5-phosphate => L-Ribulose 5-phosphate  (cytosol)
   Genes: ECIAI1_4430

97. Cytidine hydrolase, EC 3.2.2.3, 3.2.2.8
   H2O + Cytidine => D-Ribose + Cytosine  (cytosol)
   Genes: ECIAI1_2242 or ECIAI1_0635 or ECIAI1_0031

98. 2,3-diaminopropionate amonnia lyase, EC 4.3.1.15
   H2O + 2,3-diaminopropionate => 2 Ammonium + Pyruvate  (cytosol)
   Genes: ECIAI1_2991

99. Diacetylchitobiose-6-phosphate hydrolase
   diacetylchitobiose-6-phosphate + H2O => N-Acetyl-D-glucosamine + N-Acetyl-D-glucosamine 6-phosphate  (cytosol)
   Genes: ECIAI1_1794

100. 2,3-dihydroxycinnamate dehydrogenase, EC 1.3.1.87
   NAD+ + cis-3-(3-carboxyethenyl)-3,5-cyclohexadiene-1,2-diol => 2,3-dihydroxicinnamic acid + H+ + NADH  (cytosol)
   Genes: ECIAI1_2593

101. 2,3-dihydroxyphenylpropionate dehydrogenase, EC 1.3.1.87
   NAD+ + cis-3-(3-carboxyethyl)-3,5-cyclohexadiene-1,2-diol => NADH + H+ + 3-(2,3-Dihydroxyphenyl)propanoate  (cytosol)
   Genes: ECIAI1_2593

102. Dihydropteridine reductase, EC 1.5.1.34
   3 H+ + NADPH + 6,7-Dihydropteridine => NADP+ + 5,6,7,8-tetrahydropteridine  (cytosol)
   Genes: ECIAI1_0559 Closed in the default model.

103. Dihydropteridine reductase (NADH), EC 1.5.1.34
   3 H+ + 6,7-Dihydropteridine + NADH => NAD+ + 5,6,7,8-tetrahydropteridine  (cytosol)
   Genes: ECIAI1_0559 Closed in the default model.

104. 2,5-diketo-D-gluconate reductase
   2,5-diketo-D-gluconate + H+ + NADPH => NADP+ + 2-Dehydro-L-gulonate  (cytosol)
   Genes: ECIAI1_0215 or ECIAI1_3161

105. 2-Dehydro-L-gulonate reductase to gluconate (NADH)
   H+ + 2-Dehydro-L-gulonate + NADH => D-Gluconate + NAD+  (cytosol)
   Genes: ECIAI1_3718

106. Gluconokinase, EC 2.7.1.12
   D-Gluconate + ATP => ADP + H+ + 6-Phospho-D-gluconate  (cytosol)
   Genes: ECIAI1_3582

107. 2-Dehydro-L-gulonate reductase to gluconate (NADPH)
   H+ + NADPH + 2-Dehydro-L-gulonate => NADP+ + D-Gluconate  (cytosol)
   Genes: ECIAI1_3718

108. 2-dehydro-L-gulonate reductase (NADH)
   H+ + NADH + 2-Dehydro-L-gulonate => NAD+ + L-Idonate  (cytosol)
   Genes: ECIAI1_3718

109. 2-dehydro-L-gulonate reductase (NADPH)
   H+ + 2-Dehydro-L-gulonate + NADPH => NADP+ + L-Idonate  (cytosol)
   Genes: ECIAI1_3718

110. 2,5-diketo-D-gluconate reductase (NADH)
   2,5-diketo-D-gluconate + H+ + NADH => NAD+ + 5-Dehydro-D-gluconate  (cytosol)
   Genes: ECIAI1_3718

111. 2,5-diketo-D-gluconate reductase (NADPH), EC 1.1.1, 1.1.1.215
   2,5-diketo-D-gluconate + H+ + NADPH => 5-Dehydro-D-gluconate + NADP+  (cytosol)
   Genes: ECIAI1_3718

112. 2,3 dioxo-L-gulonate reductase, EC 1.1.1.130
   H+ + 2,3-Dioxo-L-gulonate + NADH => NAD+ + 3-Dehydro-L-gulonate  (cytosol)
   Genes: ECIAI1_3742

113. 3-keto-L-gulonate kinase, EC 2.7.1.53
   3-Dehydro-L-gulonate + ATP => ADP + H+ + 3-keto-L-gulonate-6-phosphate  (cytosol)
   Genes: ECIAI1_3747

114. D(-)-tartrate dehydratase, EC 4.2.1.81
   D-tartrate => Oxaloacetate + H2O  (cytosol)
   Genes: ECIAI1_1663

115. L-fucose isomerase, EC 5.3.1.3
   L-Fucose <=> L-fuculose  (cytosol)
   Genes: ECIAI1_2912

116. L-fuculokinase, EC 2.7.1.51
   L-fuculose + ATP => ADP + H+ + L-Fuculose 1-phosphate  (cytosol)
   Genes: ECIAI1_2913

117. Fructose-1-phosphate kinase, EC 2.7.1.56
   D-Fructose 1-phosphate + ATP => ADP + D-Fructose 1,6-bisphosphate + H+  (cytosol)
   Genes: ECIAI1_2248

118. Fructoselysine 3-epimerase
   psicoselysine <=> fructoselysine  (cytosol)
   Genes: ECIAI1_3511

119. Fructoselysine Kinase
   fructoselysine + ATP => ADP + H+ + fructoselysine Phosphate  (cytosol)
   Genes: ECIAI1_3512

120. Glycerol-2-phosphate phosphatase, EC 3.1.3.19
   H2O + Glycerol 2-phosphate => Glycerol + Phosphate  (cytosol)
   Genes: ECIAI1_2585

121. Glycerol 2-phosphate phosphatase (periplasmic), EC 3.1.3.19
   H2O + Glycerol 2-phosphate => Phosphate + Glycerol  (periplasm)
   Genes: ECIAI1_4287

122. Galactarate dehydratase, EC 4.2.1.42
   D-Galactarate => H2O + 5-Dehydro-4-deoxy-D-glucarate  (cytosol)
   Genes: ECIAI1_3276

123. 5-dehydro-4-deoxyglucarate aldolase, EC 4.1.2.20
   5-Dehydro-4-deoxy-D-glucarate => Pyruvate + 2-Hydroxy-3-oxopropanoate  (cytosol)
   Genes: ECIAI1_3274

124. Hydroxypyruvate isomerase, EC 5.3.1.22
   Hydroxypyruvate <=> 2-Hydroxy-3-oxopropanoate  (cytosol)
   Genes: ECIAI1_0511

125. Tartronate semialdehyde reductase, EC 1.1.1, 1.1.1.60
   2-Hydroxy-3-oxopropanoate + H+ + NADH <=> NAD+ + (R)-Glycerate  (cytosol)
   Genes: ECIAI1_0512 or ECIAI1_3273

126. L-galactonate oxidoreductase, EC 1.1.1.
   NAD+ + L-Galactonate => H+ + NADH + D-Tagaturonate  (cytosol)
   Genes: ECIAI1_4580

127. Glucuronate isomerase (D-galacturonate), EC 5.3.1.12
   D-Galacturonate <=> D-Tagaturonate  (cytosol)
   Genes: ECIAI1_3238

128. Tagaturonate reductase, EC 1.1.1.58
   NAD+ + D-Altronate <=> H+ + NADH + D-Tagaturonate  (cytosol)
   Genes: ECIAI1_1533

129. Galactonate dehydratase, EC 4.2.1.140, 4.2.1.6
   D-Galactonate => H2O + 2-Dehydro-3-deoxy-D-galactonate  (cytosol)
   Genes: ECIAI1_3870

130. 2-dehydro-3-deoxygalactonokinase, EC 2.7.1.178, 2.7.1.58
   2-Dehydro-3-deoxy-D-galactonate + ATP => 2-Dehydro-3-deoxy-D-galactonate 6-phosphate + ADP + H+  (cytosol)
   Genes: ECIAI1_3872

131. Aldose-1-epimerase, EC 5.1.3.3
   beta D-Galactose => D-Galactose  (periplasm)
   Genes: ECIAI1_0724

132. A-galactosidase (melibiose), EC 3.2.1.22
   H2O + Melibiose => D-Glucose + D-Galactose  (cytosol)
   Genes: ECIAI1_4349

133. Galactokinase, EC 2.7.1.6
   D-Galactose + ATP <=> alpha-D-Galactose 1-phosphate + ADP + H+  (cytosol)
   Genes: ECIAI1_2120 or ECIAI1_0725

134. Glucarate dehydratase, EC 4.2.1.40
   D-Glucarate => H2O + 5-Dehydro-4-deoxy-D-glucarate  (cytosol)
   Genes: ECIAI1_2896 or ECIAI1_2895

135. Galactitol-1-phosphate dehydrogenase, EC 1.1.1.251, 1.1.1.
   NAD+ + Galactitol 1-phosphate <=> H+ + NADH + D-Tagatose 6-phosphate  (cytosol)
   Genes: ECIAI1_2165

136. Phosphofructokinase, EC 2.7.1.11, 2.7.1.144, 2.7.1.56
   D-Tagatose 6-phosphate + ATP => ADP + H+ + D-Tagatose 1,6-biphosphate  (cytosol)
   Genes: ECIAI1_4121

137. Glucuronate isomerase (D-glucuronate), EC 5.3.1.12
   D-Glucuronate <=> D-Fructuronate  (cytosol)
   Genes: ECIAI1_3238

138. Mannonate oxidoreductase, EC 1.1.1.57
   D-Mannonate + NAD+ <=> H+ + D-Fructuronate + NADH  (cytosol)
   Genes: ECIAI1_4539

139. Hydroxypyruvate reductase (NADH), EC 1.1.1.26, 1.1.1.29, 1.1.1.81
   H+ + Hydroxypyruvate + NADH => NAD+ + (R)-Glycerate  (cytosol)
   Genes: ECIAI1_1067 or ECIAI1_3718

140. Hydroxypyruvate reductase (NADPH), EC 1.1.1, 1.1.1.79, 1.1.1.81
   H+ + Hydroxypyruvate + NADPH => NADP+ + (R)-Glycerate  (cytosol)
   Genes: ECIAI1_1067 or ECIAI1_3718

141. B-galactosidase, EC 3.2.1.108, 3.2.1.23
   Lactose + H2O => D-Galactose + D-Glucose  (cytosol)
   Genes: ECIAI1_0345

142. B-galactosidase, EC 3.2.1.108, 3.2.1.23
   Lactose + H2O => D-Galactose + D-Glucose  (periplasm)
   Genes: ECIAI1_2210

143. Lyxose isomerase, EC 5.3.1.-
   L-Lyxose => L-Xylulose  (cytosol)
   Genes: ECIAI1_4108

144. L-xylulokinase, EC 2.7.1.53
   L-Xylulose + ATP => ADP + H+ + L-Xylulose 5-phosphate  (cytosol)
   Genes: ECIAI1_0063 or ECIAI1_3747

145. Malate decarboxylating oxidoreductase (decarboxylating), EC 1.1.1.83
   NAD+ + D-Malate => CO2 + Pyruvate + NADH  (cytosol)
   Genes: ECIAI1_1869

146. 2-O-alpha-mannosyl-6-phosphate-D-glycerate hydrolase, EC 3.2.1.170
   2(alpha-D-Mannosyl-6-phosphate)-D-glycerate + H2O => (R)-Glycerate + D-Mannose 6-phosphate  (cytosol)
   Genes: ECIAI1_0705

147. Mannose 6-phosphate phosphatase
   H2O + D-Mannose 6-phosphate => Phosphate + D-Mannose  (cytosol)
   Genes: ECIAI1_0861

148. Hexokinase (D-mannose:ATP), EC 2.7.1.1, 2.7.1.7
   D-Mannose + ATP => ADP + H+ + D-Mannose 6-phosphate  (cytosol)

149. Phosphomannomutase, EC 5.4.2.8
   D-Mannose 1-phosphate <=> D-Mannose 6-phosphate  (cytosol)
   Genes: ECIAI1_2123

150. D-mannonate hydrolyase, EC 4.2.1.8
   D-Mannonate => H2O + 2-Dehydro-3-deoxy-D-gluconate  (cytosol)
   Genes: ECIAI1_4538

151. 2-Oxobutanoate formate lyase, EC 2.3.1, 2.3.1.54
   2-Oxobutanoate + CoA => Propanoyl-CoA + Formate  (cytosol)
   Genes: ((ECIAI1_0942 and ECIAI1_3263) and ECIAI1_2696) or (ECIAI1_0942 and ECIAI1_3263) or (ECIAI1_0942 and ECIAI1_3263)

152. Formyl-CoA Transferase, EC 2.8.3.16
   Oxalate + Formyl-CoA <=> Formate + Oxalyl-CoA  (cytosol)
   Genes: ECIAI1_2439

153. Oxalyl-CoA decarboxylase, EC 4.1.1.8
   H+ + Oxalyl-CoA => CO2 + Formyl-CoA  (cytosol)
   Genes: ECIAI1_2438

154. Phosphoglycolate phosphatase, EC 3.1.3.18
   2-Phosphoglycolate + H2O => Phosphate + Glycolate  (cytosol)
   Genes: ECIAI1_3523

155. Glycolate oxidase
   Ubiquinone-8 + Glycolate => Glyoxylate + Ubiquinol-8  (cytosol)
   Genes: ECIAI1_3121 and ECIAI1_3119 and ECIAI1_3120

156. Glycolate oxidase
   Menaquinone 8 + Glycolate => Menaquinol 8 + Glyoxylate  (cytosol)
   Genes: ECIAI1_3121 and ECIAI1_3119 and ECIAI1_3120

157. Glycolate oxidase
   2-Demethylmenaquinone 8 + Glycolate => 2-Demethylmenaquinol 8 + Glyoxylate  (cytosol)
   Genes: ECIAI1_3121 and ECIAI1_3119 and ECIAI1_3120

158. Phytase (periplasm)
   myo-Inositol hexakisphosphate + 6 H2O => 6 Phosphate + myo-Inositol  (periplasm)
   Genes: ECIAI1_1021

159. Phosphopentomutase 2 (deoxyribose), EC 5.4.2.7
   2-Deoxy-D-ribose 1-phosphate <=> 2-Deoxy-D-ribose 5-phosphate  (cytosol)
   Genes: ECIAI1_4606

160. Deoxyribose-phosphate aldolase, EC 4.1.2.4
   2-Deoxy-D-ribose 5-phosphate => Glyceraldehyde 3-phosphate + Acetaldehyde  (cytosol)
   Genes: ECIAI1_4604

161. Ribose 1-phosphokinase
   ATP + alpha-D-Ribose 1-phosphate => ADP + H+ + D-Ribose 1,5-bisphosphate  (cytosol)

162. Ribose-1,5-bisphosphokinase, EC 2.7.4.23
   D-Ribose 1,5-bisphosphate + ATP => 5-Phospho-alpha-D-ribose 1-diphosphate + ADP  (cytosol)
   Genes: ECIAI1_4324

163. Ribose 5-phosphate phosphatase
   H2O + alpha-D-Ribose 5-phosphate => D-Ribose + Phosphate  (periplasm)
   Genes: ECIAI1_4287

164. L-rhamnose isomerase, EC 5.3.1.14
   L-Rhamnose <=> L-Rhamnulose  (cytosol)
   Genes: ECIAI1_4108

165. Rhamnulokinase, EC 2.7.1.5
   L-Rhamnulose + ATP => ADP + H+ + L-Rhamnulose 1-phosphate  (cytosol)
   Genes: ECIAI1_4109

166. L(+)-tartrate dehydratase, EC 4.2.1.32
   L-tartrate => H2O + Oxaloacetate  (cytosol)
   Genes: ECIAI1_3209 and ECIAI1_3210

167. Taurine dioxygenase, EC 1.14.11.17
   Taurine + O2 + 2-Oxoglutarate => CO2 + Succinate + H+ + Sulfite + Aminoacetaldehyde  (cytosol)
   Genes: ECIAI1_0367

168. Alpha,alpha-trehalase (periplasm), EC 3.2.1.28
   Trehalose + H2O => 2 D-Glucose  (periplasm)
   Genes: ECIAI1_1216

169. UDP-N-acetyl-D-galactosamine pyrophosphohydrolase (periplasm), EC 3.6.1.45
   UDP-N-acetyl-D-galactosamine + H2O => N-Acetyl-D-galactosamine 1-phosphate + UMP + 2 H+  (periplasm)
   Genes: ECIAI1_0483

170. N-acetyl-D-galactosamine 1-phosphatase (periplasm), EC 3.1.3.10
   H2O + N-Acetyl-D-galactosamine 1-phosphate => Phosphate + N-Acetyl-D-galactosamine  (periplasm)

171. UDP-N-acetyl-D-glucosamine pyrophosphohydrolase (periplasm), EC 3.6.1.45
   H2O + UDP-N-acetyl-D-glucosamine => N-Acetyl-D-glucosamine 1-phosphate + UMP + 2 H+  (periplasm)
   Genes: ECIAI1_0483

172. N-acetyl-D-glucosamine 1-phosphatase (periplasm), EC 3.1.3.10
   H2O + N-Acetyl-D-glucosamine 1-phosphate => N-Acetyl-D-glucosamine + Phosphate  (periplasm)

173. UDPgalactose pyrophosphohydrolase, EC 3.6.1.45
   H2O + UDPgalactose => alpha-D-Galactose 1-phosphate + UMP + 2 H+  (periplasm)
   Genes: ECIAI1_0483

174. D-galactose 1-phosphatase, EC 3.1.3.94
   alpha-D-Galactose 1-phosphate + H2O => D-Galactose + Phosphate  (periplasm)
   Genes: ECIAI1_1046

175. UDPglucose pyrophosphohydrolase, EC 3.6.1.45, 3.6.1.8, 3.6.1.9
   H2O + UDPglucose => D-Glucose 1-phosphate + UMP + 2 H+  (periplasm)
   Genes: ECIAI1_0483

176. UDP-D-glucuronate pyrophosphohydrolase (periplasm)
   H2O + UDP-D-glucuronate => D-Glucuronate 1-phosphate + UMP + 2 H+  (periplasm)
   Genes: ECIAI1_0483

177. Glucuronate 1-phosphate phosphatase (periplasm)
   D-Glucuronate 1-phosphate + H2O => Phosphate + D-Glucuronate  (periplasm)

178. Uridine hydrolase, EC 3.2.2.3
   Uridine + H2O => D-Ribose + Uracil  (cytosol)
   Genes: ECIAI1_2242 or ECIAI1_0635 or ECIAI1_0031

179. Xylose isomerase, EC 5.3.1.5
   D-Xylose <=> D-Xylulose  (cytosol)
   Genes: ECIAI1_3730

180. Xylulokinase, EC 2.7.1.17
   ATP + D-Xylulose => D-Xylulose 5-phosphate + ADP + H+  (cytosol)
   Genes: ECIAI1_0063 or ECIAI1_3729

181. D Tagatose 1 phosphate kinase
   ATP + D-Tagatose-1-phosphate => ADP + H+ + D-Tagatose 1,6-biphosphate  (cytosol)
   Genes: ECIAI1_1781

182. Chitobiose-6-phosphate hydrolase
   chitobiose-6-phosphate + H2O => N-Acetyl-D-glucosamine 6-phosphate + N-Acetyl-D-glucosamine  (cytosol)
   Genes: ECIAI1_1794 Closed in the default model.

183. 2hh24dd hydratase
   2-Hydroxyhepta-2-4-dienedioate + H2O => 2,4-Dihydroxyhept-2-enedioate  (cytosol)
   Genes: ECIAI1_4571

184. HPAH
   H2O + 2-Hydroxyhepta-2-4-dienedioate <=> 2,4-Dihydroxyhept-2-enedioate  (cytosol)
   Genes: ECIAI1_4571

185. Sucrose hydrolyzing enzyme, EC 2.4.1.10, 2.4.1.4, 2.4.1.9
   Sucrose + H2O => D-Fructose + D-Glucose  (cytosol)
   Genes: ECIAI1_2428

186. Salicin hydrolase, EC 3.2.1.21
   Salicin + H2O => D-Glucose + 2 Hydroxymethyl phenol  (cytosol)
   Genes: ECIAI1_1546

187. Cellobiose hydrolase, EC 3.2.1.86
   Cellobiose 6 phosphate => D-Glucose + D-Glucose 6-phosphate  (cytosol)
   Genes: ECIAI1_1546

188. Cellobiose hydrolase, EC 3.2.1.21, 3.2.1.74
   Cellobiose => 2 D-Glucose  (cytosol)
   Genes: ECIAI1_1546

189. L-fucose isomerase, EC 5.3.1.3
   D-Arabinose <=> D-Ribulose  (cytosol)
   Genes: ECIAI1_2912

190. Galactosamine-6-phosphate isomerase
   N Acetyl D galactosamine 6 phosphate => D-Tagatose 6-phosphate  (cytosol)
   Genes: ECIAI1_3291

191. Gamma-glutamyl-gamma aminobutyric acid dehydrogenase, EC 1.2.1.-
   gamma-glutamyl-gamma-butyraldehyde + H2O + NADP+ <=> gamma-glutamyl-gamma aminobutyric acid + 2 H+ + NADPH  (cytosol)
   Genes: ECIAI1_1325

192. Gamma-glutamyl-gamma-aminobutyric acid hydrolase, EC 3.5.1.94
   H2O + gamma-glutamyl-gamma aminobutyric acid => L-Glutamate + 4-Aminobutanoate  (cytosol)
   Genes: ECIAI1_1323

193. Gamma glutamyl putrescine synthase, EC 6.3.1.11
   L-Glutamate + ATP + Putrescine => Phosphate + ADP + H+ + gamma-glutamyl-putrescine  (cytosol)
   Genes: ECIAI1_1322

194. Gamma glutamyl putrescine oxidase
   H2O + O2 + gamma-glutamyl-putrescine => gamma-glutamyl-gamma-butyraldehyde + Ammonium + Hydrogen peroxide  (cytosol)
   Genes: ECIAI1_1326

Genes: ECIAI1_3718, ECIAI1_0348, ECIAI1_3747, ECIAI1_1397, ECIAI1_3345, ECIAI1_2800, ECIAI1_2013, ECIAI1_3738, ECIAI1_3020, ECIAI1_4302, ECIAI1_2485, ECIAI1_3367, ECIAI1_0031, ECIAI1_0655, ECIAI1_0357, ECIAI1_1385, ECIAI1_1325, ECIAI1_3756, ECIAI1_0518, ECIAI1_3237, ECIAI1_3560, ECIAI1_3365, ECIAI1_3364, ECIAI1_0062, ECIAI1_4425, ECIAI1_2242, ECIAI1_0635, ECIAI1_2991, ECIAI1_1794, ECIAI1_3872, ECIAI1_3677, ECIAI1_3871, ECIAI1_1393, ECIAI1_1219, ECIAI1_1218, ECIAI1_1217, ECIAI1_2473, ECIAI1_2474, ECIAI1_2593, ECIAI1_0349, ECIAI1_0559, ECIAI1_0215, ECIAI1_3161, ECIAI1_3742, ECIAI1_4604, ECIAI1_1663, ECIAI1_0861, ECIAI1_2912, ECIAI1_2913, ECIAI1_2833, ECIAI1_2910, ECIAI1_2439, ECIAI1_2248, ECIAI1_3510, ECIAI1_3511, ECIAI1_3512, ECIAI1_2585, ECIAI1_4287, ECIAI1_3781, ECIAI1_0656, ECIAI1_1046, ECIAI1_3276, ECIAI1_4580, ECIAI1_3870, ECIAI1_2120, ECIAI1_0725, ECIAI1_0724, ECIAI1_4349, ECIAI1_1323, ECIAI1_1326, ECIAI1_1322, ECIAI1_0462, ECIAI1_3274, ECIAI1_2896, ECIAI1_2895, ECIAI1_2165, ECIAI1_4154, ECIAI1_3121, ECIAI1_3119, ECIAI1_3120, ECIAI1_4131, ECIAI1_3582, ECIAI1_3238, ECIAI1_1395, ECIAI1_0394, ECIAI1_0350, ECIAI1_0353, ECIAI1_0511, ECIAI1_1067, ECIAI1_4429, ECIAI1_3748, ECIAI1_0345, ECIAI1_2210, ECIAI1_1410, ECIAI1_2909, ECIAI1_4108, ECIAI1_3770, ECIAI1_1869, ECIAI1_1664, ECIAI1_4539, ECIAI1_0705, ECIAI1_0335, ECIAI1_0333, ECIAI1_0334, ECIAI1_0116, ECIAI1_0403, ECIAI1_3561, ECIAI1_3039, ECIAI1_3037, ECIAI1_4538, ECIAI1_0942, ECIAI1_3263, ECIAI1_2696, ECIAI1_0351, ECIAI1_2438, ECIAI1_1387, ECIAI1_1394, ECIAI1_1388, ECIAI1_1389, ECIAI1_1390, ECIAI1_1391, ECIAI1_1392, ECIAI1_1398, ECIAI1_4121, ECIAI1_3523, ECIAI1_2785, ECIAI1_0667, ECIAI1_1021, ECIAI1_2123, ECIAI1_3264, ECIAI1_3040, ECIAI1_3518, ECIAI1_4606, ECIAI1_2372, ECIAI1_4324, ECIAI1_3936, ECIAI1_0063, ECIAI1_4431, ECIAI1_3750, ECIAI1_0061, ECIAI1_4109, ECIAI1_4107, ECIAI1_2797, ECIAI1_1533, ECIAI1_3209, ECIAI1_3210, ECIAI1_0367, ECIAI1_3280, ECIAI1_3287, ECIAI1_2169, ECIAI1_2170, ECIAI1_4471, ECIAI1_1982, ECIAI1_1981, ECIAI1_3669, ECIAI1_1216, ECIAI1_0512, ECIAI1_3273, ECIAI1_0483, ECIAI1_0727, ECIAI1_0726, ECIAI1_0519, ECIAI1_4430, ECIAI1_3730, ECIAI1_3729, ECIAI1_1781, ECIAI1_4571, ECIAI1_2428, ECIAI1_1546, ECIAI1_3291

Subsystem: Alternate Carbon Metabolism